AGORA 1.03 Corynebacterium amycolatum SK46: genome-scale metabolic model of Corynebacterium amycolatum SK46
AGORA reconstructs the metabolism of human gut microbes semi-automatically (Magnusdottir et al. 2017, PMID 27893703).

The model has 1308 reactions, 1142 metabolites and 676 genes. Metabolites by compartment: cytosol 1005, extracellular space 137.

Subsystems (reactions, genes):
- Transport, extracellular: 151, 52
- Exchange/demand reaction: 144, 100
- Glycerophospholipid metabolism: 132, 16
- Fatty acid synthesis: 120, 14
- Nucleotide interconversion: 64, 33
- Cell wall biosynthesis: 42, 21
- Valine, leucine, and isoleucine metabolism: 37, 30
- Vitamin B12 metabolism: 33, 31
- Folate metabolism: 31, 21
- Lipopolysaccharide biosynthesis: 29, 2
- Glycolysis/gluconeogenesis: 26, 30
- Citric acid cycle: 21, 16
- NAD metabolism: 21, 15
- Methionine and cysteine metabolism: 19, 14
- Peptide metabolism: 18, 5
- Reactions with no subsystem: 17, 17
- Pentose phosphate pathway: 17, 16
- Arginine and proline metabolism: 16, 14
- Glycine, serine, alanine, and threonine metabolism: 15, 17
- Terpenoid backbone biosynthesis: 15, 2
- Pyruvate metabolism: 14, 12
- Histidine metabolism: 14, 17
- Tryptophan metabolism: 13, 15
- Vitamin B2 metabolism: 13, 9
- Ubiquinone and other terpenoid-quinone biosynthesis: 13, 9
- CoA synthesis: 12, 11
- Propanoate metabolism: 12, 18
- Purine synthesis: 12, 13
- Pyrimidine synthesis: 12, 14
- Phenylalanine metabolism: 12, 15
- Purine catabolism: 11, 9
- Lysine metabolism: 10, 9
- Thiamine metabolism: 10, 8
- Starch and sucrose metabolism: 10, 7
- Heme synthesis: 10, 9
- Alanine and aspartate metabolism: 9, 9
- Pyrimidine catabolism: 9, 5
- Butanoate metabolism: 8, 9
- Vitamin B6 metabolism: 8, 8
- Fatty acid oxidation: 8, 4
- Fructose and mannose metabolism: 8, 7
- Urea cycle: 7, 6
- Sulfur metabolism: 7, 8
- Glyoxylate and dicarboxylate metabolism: 7, 8
- Tyrosine metabolism: 6, 6
- Biotin metabolism: 6, 7
- Squalene and cholesterol synthesis: 6, 7
- Aminosugar metabolism: 6, 6
- Glutamate metabolism: 6, 9
- beta-Alanine metabolism: 5, 5
- Pentose and glucuronate interconversions: 5, 6
- Oxidative phosphorylation: 5, 7
- Galactose metabolism: 5, 5
- Unassigned: 5, 5
- Nucleotide salvage pathway: 4, 5
- Inositol phosphate metabolism: 4, 2
- Cholesterol metabolism: 3, 2
- Ascorbate and aldarate metabolism: 3, 2
- Miscellaneous: 3, 2
- ROS detoxification: 3, 4
- Glutathione metabolism: 2, 6
- Benzoate degradation: 2, 2
- Nucleotide sugar metabolism: 2, 2
- tRNA Charging: 2, 2
- Nitrogen metabolism: 2, 1
- Tetrahydrobiopterin metabolism: 1, 1
- Bile acid synthesis: 1, 1
- Lipoate metabolism: 1, 1
- Selenoamino acid metabolism: 1, 1
- Others: 1, 1
- CoA catabolism: 1, 1

Biomass reaction biomass421: 0.0030965 10-Formyltetrahydrofolate + 0.0030965 2-Demethylmenaquinone 8 + 0.0030965 5-Methyltetrahydrofolate + 0.0030965 acyl carrier protein + 0.025011 Peptidoglycan polymer (n subunits) + 0.0030965 Adenosylcobalamin + 0.42793 L-alanine + 0.0030965 S-Adenosyl-L-methionine + 0.2467 L-argininium(1+) + 0.20083 L-asparagine + 0.20083 L-aspartate(1-) + 40.1102 ATP + 0.0030965 calcium(2+) + 0.0030965 Chloride + 0.010648 cardiolipin (tetraoctadecanoyl, n-C18:0) + 0.010648 cardiolipin (14-methyl-hexadecanoyl, anteiso-C17) + 0.010648 cardiolipin (15-methyl-hexadecanoyl, iso-C17) + 0.0030965 Coenzyme A + 0.0030965 Co2+ + 0.025011 core oligosaccharide lipid A + 0.084104 CTP + 0.0030965 Cu2+ + 0.076146 L-cysteine + 0.013269 dATP + 0.018769 dCTP + 0.018769 dGTP + DNA replication + 0.013269 dTTP + 0.0030965 Flavin adenine dinucleotide oxidized + 0.0030965 Fe2+ + 0.0030965 Fe3+ + 0.21909 L-glutamine + 0.21909 L-glutamate(1-) + 0.50987 Glycine + 0.0030965 Reduced glutathione + 0.13541 GTP + 35.5403 Water + 0.079264 L-histidine + 0.2418 L-isoleucine + 0.0030965 potassium + 0.37539 L-leucine + 0.28544 L-lysinium(1+) + 0.1278 L-methionine + 0.0030965 magnesium + 0.0030965 Mn2+ + 0.0030965 Menaquinone 8 + 0.0030965 Nicotinamide adenine dinucleotide + 0.0030965 Nicotinamide adenine dinucleotide phosphate + 0.010648 phosphatidylethanolamine (dioctadecanoyl, n-C18:0) + 0.010648 Phosphatidylethanolamine (14-methyl-hexadecanoyl, anteiso-C17) + 0.010648 Phosphatidylethanolamine (15-methyl-hexadecanoyl, iso-C17) + 0.010648 Phosphatidylglycerol (dioctadecanoyl, n-C18:0) + 0.010648 Phosphatidylglycerol (14-methyl-hexadecanoyl, anteiso-C17) + 0.010648 Phosphatidylglycerol (15-methyl-hexadecanoyl, iso-C17) + 0.15452 L-phenylalanine + 0.0030965 Protoheme + 0.18435 L-proline + Protein biosynthesis + 0.0030965 Putrescine + 0.0030965 Pyridoxal 5-phosphate + 0.0030965 Ubiquinone-8 + 0.0030965 Riboflavin + RNA transcription + 0.17946 L-serine + 0.0030965 Siroheme + 0.0030965 sulfate + 0.0030965 Spermidine + 0.0030965 5,6,7,8-Tetrahydrofolate + 0.0030965 Thiamine diphosphate + 0.21107 L-threonine + 0.047202 L-tryptophan + 0.12068 L-tyrosine + 0.025011 Undecaprenyl diphosphate + 0.090832 UTP + 0.35223 L-valine + 0.0030965 Zinc => 0.025011 Peptidoglycan polymer (n-1 subunits) + 40 ADP + 0.0030965 apoprotein + Produced biomass + 0.0030965 Cobinamide + 0.0030965 5,6-Dimethylbenzimidazole + 40 proton + 39.9969 hydrogenphosphate + 0.4846 Diphosphate